One subsystem of AGORA2 Escherichia coli MP021552 8, a genome-scale metabolic model of Escherichia coli MP021552 8, version 2.01: 21 reactions and 14 genes.

1. adenosylcobinamide amidohydrolase, EC 3.5.1.90
   adenosyl-cobyric acid + 1-Aminopropan-2-ol <=> Adenosyl cobinamide + Water  (cytosol)
   Genes: WP_001307158.1
   MetaNetX MNXR81558

2. Adenosyl cobinamide kinase, EC 2.7.1.156
   Adenosyl cobinamide + ATP => Adenosyl cobinamide phosphate + ADP + proton  (cytosol)
   Genes: ECMP0215528_RS11385 or (ECMP0215528_RS00550 or WP_001371424.1)
   MetaNetX MNXR81559

3. Adenosyl cobinamide phosphate guanyltransferase, EC 2.7.1.156
   Adenosyl cobinamide phosphate + GTP + proton => Adenosine-GDP-cobinamide + Diphosphate  (cytosol)
   Genes: 1116133.3.2287_35.peg
   MetaNetX MNXR356

4. Adenosylcobalamin 5-phosphate synthase, EC 3.1.3.73
   Adenosine-GDP-cobinamide + N1-(alpha-D-ribosyl)-5,6-dimethylbenzimidazole => Adenosylcobalamin + GMP + proton  (cytosol)
   Genes: 1116133.3.2286_37.peg
   MetaNetX MNXR81563

5. cob(I)alamin adenosyltransferase, EC 2.5.1.17
   ATP + Cob(I)alamin + proton <=> Adenosylcobalamin + triphosphate(5-)  (cytosol)
   MetaNetX MNXR81874

6. Cobinamide adenyltransferase, EC 2.5.1.17
   ATP + Cobinamide + proton <=> Adenosyl cobinamide + triphosphate(5-)  (cytosol)
   Genes: ECMP0215528_RS07585
   MetaNetX MNXR81868

7. Adenosyl cobinamide kinase (GTP), EC 2.7.1.156
   Adenosyl cobinamide + GTP => Adenosyl cobinamide phosphate + GDP + proton  (cytosol)
   Genes: ECMP0215528_RS11385 or (WP_001371424.1 or ECMP0215528_RS00550)
   MetaNetX MNXR85460

8. adenosylcobinamide-phosphate synthase, EC 6.3.1.10
   adenosyl-cobyric acid + 1-Aminopropan-2-ol + ATP => Adenosyl cobinamide + ADP + proton + hydrogenphosphate  (cytosol)
   Genes: 1116133.3.1277.peg
   MetaNetX MNXR81553

9. adenosylcobinamide-phosphate synthase, EC 6.3.1.10
   adenosyl-cobyric acid + D-1-Aminopropan-2-ol O-phosphate + ATP => Adenosyl cobinamide phosphate + ADP + proton + hydrogenphosphate  (cytosol)
   Genes: 1116133.3.1277.peg
   MetaNetX MNXR469

10. precorrin-4 C11-methyltransferase, EC 2.1.1.133
   S-Adenosyl-L-methionine + cobalt-precorrin 4 => S-Adenosyl-L-homocysteine + cobalt-precorrin 5 + proton  (cytosol)
   MetaNetX MNXR68568

11. S adenosyl L methionine precorrin 1 C methyltransferase
   S-Adenosyl-L-methionine + Precorrin 1 <=> S-Adenosyl-L-homocysteine + dihydrosirohydrochlorin  (cytosol)
   Genes: ECMP0215528_RS18915
   MetaNetX MNXR6043

12. S adenosyl L methionine uroporphyrinogen III C methyltransferase
   S-Adenosyl-L-methionine + Uroporphyrinogen III <=> S-Adenosyl-L-homocysteine + proton + Precorrin 1  (cytosol)
   Genes: ECMP0215528_RS18915
   MetaNetX MNXR5475

13. sirohydrochlorin dehydrogenase (NAD), EC 1.3.1.76, 2.1.1.107
   dihydrosirohydrochlorin + Nicotinamide adenine dinucleotide => proton + Nicotinamide adenine dinucleotide - reduced + sirohydrochlorin  (cytosol)
   Genes: 1116133.3.3836_1.peg or 1116133.3.3836_1.peg
   MetaNetX MNXR69898

14. sirohydrochlorin ferrochelatase, EC 2.1.1.107, 1.3.1.76, 4.99.1.4
   Fe2+ + sirohydrochlorin => 3 proton + Siroheme  (cytosol)
   Genes: ECMP0215528_RS18915
   MetaNetX MNXR69900

15. precorrin-5 C1-methyltransferase, EC 2.1.1.-
   S-Adenosyl-L-methionine + cobalt-precorrin 5 + Water => Acetaldehyde + S-Adenosyl-L-homocysteine + cobalt-precorrin 6 + proton  (cytosol)
   MetaNetX MNXR68569

16. Oxygen Independent coproporphyrinogen-III oxidase, EC 1.3.99.22
   2 S-Adenosyl-L-methionine + Coproporphyrinogen III => 2 Carbon dioxide + 2 5-Deoxyadenosine + 2 L-methionine + Protoporphyrinogen IX  (cytosol)
   Genes: ECMP0215528_RS21890
   MetaNetX MNXR1273

17. protoporphyrinogen oxidase (anaerobic), EC 1.3.3.4
   3 Fumarate + Protoporphyrinogen IX => Protoporphyrin + 3 Succinate  (cytosol)
   Genes: ECMP0215528_RS21635
   MetaNetX MNXR69778

18. cob(II)yrinic acid a,c-diamide reductase, EC 1.16.8.1
   2 Cob(II)yrinate a,c diamide + Nicotinamide adenine dinucleotide - reduced => 2 Cob(I)yrinate a,c diamide + proton + Nicotinamide adenine dinucleotide  (cytosol)
   MetaNetX MNXR71302

19. cob(I)yrinic acid a,c-diamide adenosyltransferase, EC 2.5.1.17
   ATP + Cob(I)yrinate a,c diamide + proton => Adenosyl cobyrinate diamide + triphosphate(5-)  (cytosol)
   Genes: 1116133.3.1538_29.peg
   MetaNetX MNXR82082

20. L threonine kinase, EC 2.7.1.177
   ATP + L-threonine => ADP + proton + L-Threonine O-3-phosphate  (cytosol)
   MetaNetX MNXR27465

21. alpha-ribazole 5-phosphate phosphatase, EC 3.1.3.-
   N1-(5-Phospho-alpha-D-ribosyl)-5,6-dimethylbenzimidazole + Water => hydrogenphosphate + N1-(alpha-D-ribosyl)-5,6-dimethylbenzimidazole  (cytosol)
   Genes: ECMP0215528_RS03320
   MetaNetX MNXR4671

Subsystem: Vitamin B12 metabolism